A KEGG organism pathway
Organism: Streptococcus mutans LJ23 (serotype k) (Prokaryotes > Bacteria > Bacilli > Streptococcus)
The steps and any description are KEGG's general ones. This genome's genes are matched to them by orthology.

Reactions
1-Acyl-sn-glycerol 3-phosphate => Phosphatidate. Phosphatidate + CoA <=> 1-Acyl-sn-glycerol 3-phosphate + Acyl-CoA (R02241, EC 2.3.1.51). Catalysed by 1-acyl-sn-glycerol-3-phosphate acyltransferase: SMULJ23_1366.
Acyl phosphate + sn-Glycerol 3-phosphate => 1-Acyl-sn-glycerol 3-phosphate. Acyl phosphate + sn-Glycerol 3-phosphate <=> 1-Acyl-sn-glycerol 3-phosphate + Orthophosphate (R12241, EC 2.3.1.275). Catalysed by acyl phosphate:glycerol-3-phosphate acyltransferase: plsY (SMULJ23_0841).
1,2-Diacyl-sn-glycerol => Phosphatidate. ATP + 1,2-Diacyl-sn-glycerol <=> ADP + Phosphatidate (R02240, EC 2.7.1.107). Catalysed by diacylglycerol kinase (ATP): SMULJ23_0579.
Diglucosyldiacylglycerol => Glycerophosphoglycoglycerolipid. Phosphatidylglycerol + Diglucosyldiacylglycerol <=> 1,2-Diacyl-sn-glycerol + Glycerophosphoglycoglycerolipid (R05081, EC 2.7.8.20). Catalysed by lipoteichoic acid synthase: SMULJ23_1234.
Digalactosyl-diacylglycerol => 1,2-Diacyl-3-beta-D-galactosyl-sn-glycerol. Digalactosyl-diacylglycerol + H2O <=> 1,2-Diacyl-3-beta-D-galactosyl-sn-glycerol + D-Galactose (R04470, EC 3.2.1.22). Catalysed by alpha-galactosidase: agaL (SMULJ23_1135).
1,2-Diacyl-sn-glycerol => 1,2-Diacyl-3-alpha-D-glucosyl-sn-glycerol. UDP-glucose + 1,2-Diacyl-sn-glycerol <=> UDP + 1,2-Diacyl-3-alpha-D-glucosyl-sn-glycerol (R10850, EC 2.4.1.337). Catalysed by 1,2-diacylglycerol 3-alpha-glucosyltransferase: SMULJ23_0538.
1,2-Diacyl-3-alpha-D-glucosyl-sn-glycerol => alpha-Kojibiosyldiacylglycerol. UDP-glucose + 1,2-Diacyl-3-alpha-D-glucosyl-sn-glycerol <=> UDP + alpha-Kojibiosyldiacylglycerol (R05164, EC 2.4.1.208). Catalysed by 1,2-diacylglycerol-3-alpha-glucose alpha-1,2-glucosyltransferase: SMULJ23_0537.
alpha-Kojibiosyldiacylglycerol => Glycerophosphoglycoglycerolipid. Phosphatidylglycerol + alpha-Kojibiosyldiacylglycerol <=> 1,2-Diacyl-sn-glycerol + Glycerophosphoglycoglycerolipid (R10849, EC 2.7.8.20). Catalysed by lipoteichoic acid synthase: SMULJ23_1234.
Glycerol <=> Glycerone. Glycerol + NAD+ <=> Glycerone + NADH + H+ (R01034, EC 1.1.1.6). Catalysed by glycerol dehydrogenase: gldA (SMULJ23_1496).
D-Glycerate => 2-Phospho-D-glycerate. D-Glycerate + ATP <=> 2-Phospho-D-glycerate + ADP (R08572, EC 2.7.1.165). Catalysed by glycerate 2-kinase: grk (SMULJ23_0802).
Acyl-[acyl-carrier protein] => Acyl phosphate. Acyl-[acyl-carrier protein] + Orthophosphate <=> Acyl phosphate + Acyl-carrier protein (R12240, EC 2.3.1.274). Catalysed by phosphate acyltransferase: plsX (SMULJ23_0022).

Name of this pathway: Glycerolipid metabolism - Streptococcus mutans LJ23 (serotype k)
KEGG pathway smj00561
Class: Metabolism > Lipid metabolism
